The Consensus Genome-Scale Metabolic Model of Yeast (SysBioChalmers/MESBcourse): Biosynthesis of secondary metabolites (part 4 of 4)
Organism: an organism or community that the file does not name
605 reactions and 293 genes.

- oleoyl-CoA + dihydroxyacetone phosphate -> CoA + acylglycerone phosphate (18:1) in the endoplasmic reticulum membrane. dihydroxyacetone phosphate acyltransferase (18:1), ER membrane (EC 2.3.1.15, 2.3.1.42), encoded by COBRAProtein565 [GPT2]. PMID 22345606.
- glycerol 3-phosphate + palmitoyl-CoA -> CoA + 1-acyl-sn-glycerol 3-phosphate (16:0) in the lipid particle. glycerol-3-phosphate acyltransferase (16:0), lipid particle (EC 2.3.1.15, 2.3.1.42), encoded by COBRAProtein565 [GPT2]. PMID 22345606.
- oleoyl-CoA + 1-acyl-sn-glycerol 3-phosphate (16:0) -> CoA + phosphatidate (1-16:0, 2-18:1) in the lipid particle. 1-acyl-sn-glycerol-3-phosphate acyltransferase (1-16:0, 2-18:1), lipid particle (EC 2.3.1.51, 3.1.1.3), encoded by COBRAProtein129 [SLC1] or COBRAProtein569 [TGL4] or COBRAProtein793 [TGL5]. PMID 22345606.
- glycerol 3-phosphate + palmitoleoyl-CoA(4-) -> CoA + 1-acyl-sn-glycerol 3-phosphate (16:1) in the lipid particle. glycerol-3-phosphate acyltransferase (16:1), lipid particle (EC 2.3.1.15, 2.3.1.42), encoded by COBRAProtein565 [GPT2]. PMID 22345606.
- oleoyl-CoA + 1-acyl-sn-glycerol 3-phosphate (16:1) -> CoA + phosphatidate (1-16:1, 2-18:1) in the lipid particle. 1-acyl-sn-glycerol-3-phosphate acyltransferase (1-16:1, 2-18:1), lipid particle (EC 2.3.1.51, 3.1.1.3), encoded by COBRAProtein129 [SLC1] or COBRAProtein569 [TGL4] or COBRAProtein793 [TGL5]. PMID 22345606.
- glycerol 3-phosphate + stearoyl-CoA -> CoA + 1-acyl-sn-glycerol 3-phosphate (18:0) in the lipid particle. glycerol-3-phosphate acyltransferase (18:0), lipid particle (EC 2.3.1.15, 2.3.1.42), encoded by COBRAProtein565 [GPT2]. PMID 22345606.
- oleoyl-CoA + 1-acyl-sn-glycerol 3-phosphate (18:0) -> CoA + phosphatidate (1-18:0, 2-18:1) in the lipid particle. 1-acyl-sn-glycerol-3-phosphate acyltransferase (1-18:0, 2-18:1), lipid particle (EC 2.3.1.51, 3.1.1.3), encoded by COBRAProtein129 [SLC1] or COBRAProtein569 [TGL4] or COBRAProtein793 [TGL5]. PMID 22345606.
- glycerol 3-phosphate + oleoyl-CoA -> CoA + 1-acyl-sn-glycerol 3-phosphate (18:1) in the lipid particle. glycerol-3-phosphate acyltransferase (18:1), lipid particle (EC 2.3.1.15, 2.3.1.42), encoded by COBRAProtein565 [GPT2]. PMID 22345606.
- oleoyl-CoA + 1-acyl-sn-glycerol 3-phosphate (18:1) -> CoA + phosphatidate (1-18:1, 2-18:1) in the lipid particle. 1-acyl-sn-glycerol-3-phosphate acyltransferase (1-18:1, 2-18:1), lipid particle (EC 2.3.1.51, 3.1.1.3), encoded by COBRAProtein129 [SLC1] or COBRAProtein569 [TGL4] or COBRAProtein793 [TGL5]. PMID 22345606.
- dihydroxyacetone phosphate + palmitoyl-CoA -> CoA + acylglycerone phosphate (16:0) in the lipid particle. dihydroxyacetone phosphate acyltransferase (16:0), lipid particle (EC 2.3.1.15, 2.3.1.42), encoded by COBRAProtein565 [GPT2]. PMID 22345606.
- dihydroxyacetone phosphate + palmitoleoyl-CoA(4-) -> CoA + acylglycerone phosphate (16:1) in the lipid particle. dihydroxyacetone phosphate acyltransferase (16:1), lipid particle (EC 2.3.1.15, 2.3.1.42), encoded by COBRAProtein565 [GPT2]. PMID 22345606.
- dihydroxyacetone phosphate + stearoyl-CoA -> CoA + acylglycerone phosphate (18:0) in the lipid particle. dihydroxyacetone phosphate acyltransferase (18:0), lipid particle (EC 2.3.1.15, 2.3.1.42), encoded by COBRAProtein565 [GPT2]. PMID 22345606.
- dihydroxyacetone phosphate + oleoyl-CoA -> CoA + acylglycerone phosphate (18:1) in the lipid particle. dihydroxyacetone phosphate acyltransferase (18:1), lipid particle (EC 2.3.1.15, 2.3.1.42), encoded by COBRAProtein565 [GPT2]. PMID 22345606.
- phosphatidate (1-16:0, 2-16:1) + CTP + H+ <-> diphosphate + CDP-diacylglycerol (1-16:0, 2-16:1) in the mitochondrial membrane. CDP-diacylglycerol synthase (1-16:0, 2-16:1), mitochondrial membrane (EC 2.7.7.41), encoded by COBRAProtein43 [CDS1]. PMID 22345606.
- CTP + H+ + phosphatidate (1-16:1, 2-16:1) <-> diphosphate + CDP-diacylglycerol (1-16:1, 2-16:1) in the mitochondrial membrane. CDP-diacylglycerol synthase (1-16:1, 2-16:1), mitochondrial membrane (EC 2.7.7.41), encoded by COBRAProtein43 [CDS1]. PMID 22345606.
- CTP + H+ + phosphatidate (1-18:0, 2-16:1) <-> diphosphate + CDP-diacylglycerol (1-18:0, 2-16:1) in the mitochondrial membrane. CDP-diacylglycerol synthase (1-18:0, 2-16:1), mitochondrial membrane (EC 2.7.7.41), encoded by COBRAProtein43 [CDS1]. PMID 22345606.
- CTP + H+ + phosphatidate (1-18:1, 2-16:1) <-> diphosphate + CDP-diacylglycerol (1-18:1, 2-16:1) in the mitochondrial membrane. CDP-diacylglycerol synthase (1-18:1, 2-16:1), mitochondrial membrane (EC 2.7.7.41), encoded by COBRAProtein43 [CDS1]. PMID 22345606.
- CTP + H+ + phosphatidate (1-16:0, 2-18:1) <-> diphosphate + CDP-diacylglycerol (1-16:0, 2-18:1) in the mitochondrial membrane. CDP-diacylglycerol synthase (1-16:0, 2-18:1), mitochondrial membrane (EC 2.7.7.41), encoded by COBRAProtein43 [CDS1]. PMID 22345606.
- CTP + H+ + phosphatidate (1-16:1, 2-18:1) <-> diphosphate + CDP-diacylglycerol (1-16:1, 2-18:1) in the mitochondrial membrane. CDP-diacylglycerol synthase (1-16:1, 2-18:1), mitochondrial membrane (EC 2.7.7.41), encoded by COBRAProtein43 [CDS1]. PMID 22345606.
- H+ + phosphatidyl-L-serine (1-16:0, 2-16:1) -> CO2 + phosphatidylethanolamine (1-16:0, 2-16:1) in the mitochondrial membrane. PS decarboxylase (1-16:0, 2-16:1), mitochondrial membrane (EC 4.1.1.65), encoded by COBRAProtein732 [PSD1]. PMID 22345606.
- H+ + phosphatidyl-L-serine (1-16:1, 2-16:1) -> CO2 + phosphatidylethanolamine (1-16:1, 2-16:1) in the mitochondrial membrane. PS decarboxylase (1-16:1, 2-16:1), mitochondrial membrane (EC 4.1.1.65), encoded by COBRAProtein732 [PSD1]. PMID 22345606.
- H+ + phosphatidyl-L-serine (1-18:0, 2-16:1) -> CO2 + phosphatidylethanolamine (1-18:0, 2-16:1) in the mitochondrial membrane. PS decarboxylase (1-18:0, 2-16:1), mitochondrial membrane (EC 4.1.1.65), encoded by COBRAProtein732 [PSD1]. PMID 22345606.
- H+ + phosphatidyl-L-serine (1-18:1, 2-16:1) -> CO2 + phosphatidylethanolamine (1-18:1, 2-16:1) in the mitochondrial membrane. PS decarboxylase (1-18:1, 2-16:1), mitochondrial membrane (EC 4.1.1.65), encoded by COBRAProtein732 [PSD1]. PMID 22345606.
- H+ + phosphatidyl-L-serine (1-16:0, 2-18:1) -> CO2 + phosphatidylethanolamine (1-16:0, 2-18:1) in the mitochondrial membrane. PS decarboxylase (1-16:0, 2-18:1), mitochondrial membrane (EC 4.1.1.65), encoded by COBRAProtein732 [PSD1]. PMID 22345606.
- H+ + phosphatidyl-L-serine (1-16:1, 2-18:1) -> CO2 + phosphatidylethanolamine (1-16:1, 2-18:1) in the mitochondrial membrane. PS decarboxylase (1-16:1, 2-18:1), mitochondrial membrane (EC 4.1.1.65), encoded by COBRAProtein732 [PSD1]. PMID 22345606.
- H+ + phosphatidyl-L-serine (1-18:0, 2-18:1) -> CO2 + phosphatidylethanolamine (1-18:0, 2-18:1) in the mitochondrial membrane. PS decarboxylase (1-18:0, 2-18:1), mitochondrial membrane (EC 4.1.1.65), encoded by COBRAProtein732 [PSD1]. PMID 22345606.
- H+ + phosphatidyl-L-serine (1-18:1, 2-18:1) -> CO2 + phosphatidylethanolamine (1-18:1, 2-18:1) in the mitochondrial membrane. PS decarboxylase (1-18:1, 2-18:1), mitochondrial membrane (EC 4.1.1.65), encoded by COBRAProtein732 [PSD1]. PMID 22345606.
- phosphatidyl-L-serine (1-16:0, 2-16:1) + H+ -> CO2 + phosphatidylethanolamine (1-16:0, 2-16:1) in the Golgi membrane. PS decarboxylase (1-16:0, 2-16:1), Golgi membrane (EC 4.1.1.65), encoded by COBRAProtein355 [PSD2]. PMID 22345606.
- H+ + phosphatidyl-L-serine (1-16:1, 2-16:1) -> CO2 + phosphatidylethanolamine (1-16:1, 2-16:1) in the Golgi membrane. PS decarboxylase (1-16:1, 2-16:1), Golgi membrane (EC 4.1.1.65), encoded by COBRAProtein355 [PSD2]. PMID 22345606.
- H+ + phosphatidyl-L-serine (1-18:0, 2-16:1) -> CO2 + phosphatidylethanolamine (1-18:0, 2-16:1) in the Golgi membrane. PS decarboxylase (1-18:0, 2-16:1), Golgi membrane (EC 4.1.1.65), encoded by COBRAProtein355 [PSD2]. PMID 22345606.
- H+ + phosphatidyl-L-serine (1-18:1, 2-16:1) -> CO2 + phosphatidylethanolamine (1-18:1, 2-16:1) in the Golgi membrane. PS decarboxylase (1-18:1, 2-16:1), Golgi membrane (EC 4.1.1.65), encoded by COBRAProtein355 [PSD2]. PMID 22345606.
- H+ + phosphatidyl-L-serine (1-16:0, 2-18:1) -> CO2 + phosphatidylethanolamine (1-16:0, 2-18:1) in the Golgi membrane. PS decarboxylase (1-16:0, 2-18:1), Golgi membrane (EC 4.1.1.65), encoded by COBRAProtein355 [PSD2]. PMID 22345606.
- H+ + phosphatidyl-L-serine (1-16:1, 2-18:1) -> CO2 + phosphatidylethanolamine (1-16:1, 2-18:1) in the Golgi membrane. PS decarboxylase (1-16:1, 2-18:1), Golgi membrane (EC 4.1.1.65), encoded by COBRAProtein355 [PSD2]. PMID 22345606.
- H+ + phosphatidyl-L-serine (1-18:0, 2-18:1) -> CO2 + phosphatidylethanolamine (1-18:0, 2-18:1) in the Golgi membrane. PS decarboxylase (1-18:0, 2-18:1), Golgi membrane (EC 4.1.1.65), encoded by COBRAProtein355 [PSD2]. PMID 22345606.
- H+ + phosphatidyl-L-serine (1-18:1, 2-18:1) -> CO2 + phosphatidylethanolamine (1-18:1, 2-18:1) in the Golgi membrane. PS decarboxylase (1-18:1, 2-18:1), Golgi membrane (EC 4.1.1.65), encoded by COBRAProtein355 [PSD2]. PMID 22345606.
- phosphatidyl-L-serine (1-16:0, 2-16:1) + H+ -> CO2 + phosphatidylethanolamine (1-16:0, 2-16:1) in the vacuolar membrane. PS decarboxylase (1-16:0, 2-16:1), vacuolar membrane (EC 4.1.1.65), encoded by COBRAProtein355 [PSD2]. PMID 22345606.
- H+ + phosphatidyl-L-serine (1-16:1, 2-16:1) -> CO2 + phosphatidylethanolamine (1-16:1, 2-16:1) in the vacuolar membrane. PS decarboxylase (1-16:1, 2-16:1), vacuolar membrane (EC 4.1.1.65), encoded by COBRAProtein355 [PSD2]. PMID 22345606.
- H+ + phosphatidyl-L-serine (1-18:0, 2-16:1) -> CO2 + phosphatidylethanolamine (1-18:0, 2-16:1) in the vacuolar membrane. PS decarboxylase (1-18:0, 2-16:1), vacuolar membrane (EC 4.1.1.65), encoded by COBRAProtein355 [PSD2]. PMID 22345606.
- H+ + phosphatidyl-L-serine (1-18:1, 2-16:1) -> CO2 + phosphatidylethanolamine (1-18:1, 2-16:1) in the vacuolar membrane. PS decarboxylase (1-18:1, 2-16:1), vacuolar membrane (EC 4.1.1.65), encoded by COBRAProtein355 [PSD2]. PMID 22345606.
- H+ + phosphatidyl-L-serine (1-16:0, 2-18:1) -> CO2 + phosphatidylethanolamine (1-16:0, 2-18:1) in the vacuolar membrane. PS decarboxylase (1-16:0, 2-18:1), vacuolar membrane (EC 4.1.1.65), encoded by COBRAProtein355 [PSD2]. PMID 22345606.
- H+ + phosphatidyl-L-serine (1-16:1, 2-18:1) -> CO2 + phosphatidylethanolamine (1-16:1, 2-18:1) in the vacuolar membrane. PS decarboxylase (1-16:1, 2-18:1), vacuolar membrane (EC 4.1.1.65), encoded by COBRAProtein355 [PSD2]. PMID 22345606.
- H+ + phosphatidyl-L-serine (1-18:0, 2-18:1) -> CO2 + phosphatidylethanolamine (1-18:0, 2-18:1) in the vacuolar membrane. PS decarboxylase (1-18:0, 2-18:1), vacuolar membrane (EC 4.1.1.65), encoded by COBRAProtein355 [PSD2]. PMID 22345606.
- H+ + phosphatidyl-L-serine (1-18:1, 2-18:1) -> CO2 + phosphatidylethanolamine (1-18:1, 2-18:1) in the vacuolar membrane. PS decarboxylase (1-18:1, 2-18:1), vacuolar membrane (EC 4.1.1.65), encoded by COBRAProtein355 [PSD2]. PMID 22345606.
- phosphatidylcholine (1-16:0, 2-16:1) + H2O -> choline + H+ + phosphatidate (1-16:0, 2-16:1) in the cell envelope. PC phospholipase D (1-16:0, 2-16:1), cell envelope (EC 3.1.4.4), encoded by COBRAProtein558 [SPO14]. PMID 22345606.
- H2O + phosphatidylcholine (1-16:1, 2-16:1) -> choline + H+ + phosphatidate (1-16:1, 2-16:1) in the cell envelope. PC phospholipase D (1-16:1, 2-16:1), cell envelope (EC 3.1.4.4), encoded by COBRAProtein558 [SPO14]. PMID 22345606.
- H2O + phosphatidylcholine (1-18:0, 2-16:1) -> choline + H+ + phosphatidate (1-18:0, 2-16:1) in the cell envelope. PC phospholipase D (1-18:0, 2-16:1), cell envelope (EC 3.1.4.4), encoded by COBRAProtein558 [SPO14]. PMID 22345606.
- H2O + phosphatidylcholine (1-18:1, 2-16:1) -> choline + H+ + phosphatidate (1-18:1, 2-16:1) in the cell envelope. PC phospholipase D (1-18:1, 2-16:1), cell envelope (EC 3.1.4.4), encoded by COBRAProtein558 [SPO14]. PMID 22345606.
- H2O + phosphatidylcholine (1-16:0, 2-18:1) -> choline + H+ + phosphatidate (1-16:0, 2-18:1) in the cell envelope. PC phospholipase D (1-16:0, 2-18:1), cell envelope (EC 3.1.4.4), encoded by COBRAProtein558 [SPO14]. PMID 22345606.
- H2O + phosphatidylcholine (1-16:1, 2-18:1) -> choline + H+ + phosphatidate (1-16:1, 2-18:1) in the cell envelope. PC phospholipase D (1-16:1, 2-18:1), cell envelope (EC 3.1.4.4), encoded by COBRAProtein558 [SPO14]. PMID 22345606.
- H2O + phosphatidylcholine (1-18:0, 2-18:1) -> choline + H+ + phosphatidate (1-18:0, 2-18:1) in the cell envelope. PC phospholipase D (1-18:0, 2-18:1), cell envelope (EC 3.1.4.4), encoded by COBRAProtein558 [SPO14]. PMID 22345606.
- H2O + phosphatidylcholine (1-18:1, 2-18:1) -> choline + H+ + phosphatidate (1-18:1, 2-18:1) in the cell envelope. PC phospholipase D (1-18:1, 2-18:1), cell envelope (EC 3.1.4.4), encoded by COBRAProtein558 [SPO14]. PMID 22345606.
- H2O + 1,2-diacylglycerol 3-diphosphate (1-16:0, 2-16:1) -> phosphatidate (1-16:0, 2-16:1) + phosphate + H+ in the vacuolar membrane. DGPP phosphatase (1-16:0, 2-16:1), vacuolar membrane (EC 3.1.3.4, 3.1.3.81), encoded by COBRAProtein192 [DPP1]. PMID 22345606.
- phosphatidate (1-16:0, 2-16:1) + H2O -> phosphate + diglyceride (1-16:0, 2-16:1) in the vacuolar membrane. PA phosphatase (1-16:0, 2-16:1), vacuolar membrane (EC 3.1.3.4, 3.1.3.81), encoded by COBRAProtein192 [DPP1]. PMID 22345606.
- H2O + 1,2-diacylglycerol 3-diphosphate (1-16:1, 2-16:1) -> phosphate + phosphatidate (1-16:1, 2-16:1) + H+ in the vacuolar membrane. DGPP phosphatase (1-16:1, 2-16:1), vacuolar membrane (EC 3.1.3.4, 3.1.3.81), encoded by COBRAProtein192 [DPP1]. PMID 22345606.
- H2O + phosphatidate (1-16:1, 2-16:1) -> phosphate + diglyceride (1-16:1, 2-16:1) in the vacuolar membrane. PA phosphatase (1-16:1, 2-16:1), vacuolar membrane (EC 3.1.3.4, 3.1.3.81), encoded by COBRAProtein192 [DPP1]. PMID 22345606.
- H2O + 1,2-diacylglycerol 3-diphosphate (1-18:0, 2-16:1) -> phosphate + phosphatidate (1-18:0, 2-16:1) + H+ in the vacuolar membrane. DGPP phosphatase (1-18:0, 2-16:1), vacuolar membrane (EC 3.1.3.4, 3.1.3.81), encoded by COBRAProtein192 [DPP1]. PMID 22345606.
- H2O + phosphatidate (1-18:0, 2-16:1) -> phosphate + diglyceride (1-18:0, 2-16:1) in the vacuolar membrane. PA phosphatase (1-18:0, 2-16:1), vacuolar membrane (EC 3.1.3.4, 3.1.3.81), encoded by COBRAProtein192 [DPP1]. PMID 22345606.
- H2O + 1,2-diacylglycerol 3-diphosphate (1-18:1, 2-16:1) -> phosphate + phosphatidate (1-18:1, 2-16:1) + H+ in the vacuolar membrane. DGPP phosphatase (1-18:1, 2-16:1), vacuolar membrane (EC 3.1.3.4, 3.1.3.81), encoded by COBRAProtein192 [DPP1]. PMID 22345606.
- H2O + phosphatidate (1-18:1, 2-16:1) -> phosphate + diglyceride (1-18:1, 2-16:1) in the vacuolar membrane. PA phosphatase (1-18:1, 2-16:1), vacuolar membrane (EC 3.1.3.4, 3.1.3.81), encoded by COBRAProtein192 [DPP1]. PMID 22345606.
- H2O + 1,2-diacylglycerol 3-diphosphate (1-16:0, 2-18:1) -> phosphate + phosphatidate (1-16:0, 2-18:1) + H+ in the vacuolar membrane. DGPP phosphatase (1-16:0, 2-18:1), vacuolar membrane (EC 3.1.3.4, 3.1.3.81), encoded by COBRAProtein192 [DPP1]. PMID 22345606.
- H2O + phosphatidate (1-16:0, 2-18:1) -> phosphate + diglyceride (1-16:0, 2-18:1) in the vacuolar membrane. PA phosphatase (1-16:0, 2-18:1), vacuolar membrane (EC 3.1.3.4, 3.1.3.81), encoded by COBRAProtein192 [DPP1]. PMID 22345606.
- H2O + 1,2-diacylglycerol 3-diphosphate (1-16:1, 2-18:1) -> phosphate + phosphatidate (1-16:1, 2-18:1) + H+ in the vacuolar membrane. DGPP phosphatase (1-16:1, 2-18:1), vacuolar membrane (EC 3.1.3.4, 3.1.3.81), encoded by COBRAProtein192 [DPP1]. PMID 22345606.
- H2O + phosphatidate (1-16:1, 2-18:1) -> phosphate + diglyceride (1-16:1, 2-18:1) in the vacuolar membrane. PA phosphatase (1-16:1, 2-18:1), vacuolar membrane (EC 3.1.3.4, 3.1.3.81), encoded by COBRAProtein192 [DPP1]. PMID 22345606.
- H2O + 1,2-diacylglycerol 3-diphosphate (1-18:0, 2-18:1) -> phosphate + phosphatidate (1-18:0, 2-18:1) + H+ in the vacuolar membrane. DGPP phosphatase (1-18:0, 2-18:1), vacuolar membrane (EC 3.1.3.4, 3.1.3.81), encoded by COBRAProtein192 [DPP1]. PMID 22345606.
- H2O + phosphatidate (1-18:0, 2-18:1) -> phosphate + diglyceride (1-18:0, 2-18:1) in the vacuolar membrane. PA phosphatase (1-18:0, 2-18:1), vacuolar membrane (EC 3.1.3.4, 3.1.3.81), encoded by COBRAProtein192 [DPP1]. PMID 22345606.
- H2O + 1,2-diacylglycerol 3-diphosphate (1-18:1, 2-18:1) -> phosphate + phosphatidate (1-18:1, 2-18:1) + H+ in the vacuolar membrane. DGPP phosphatase (1-18:1, 2-18:1), vacuolar membrane (EC 3.1.3.4, 3.1.3.81), encoded by COBRAProtein192 [DPP1]. PMID 22345606.
- H2O + phosphatidate (1-18:1, 2-18:1) -> phosphate + diglyceride (1-18:1, 2-18:1) in the vacuolar membrane. PA phosphatase (1-18:1, 2-18:1), vacuolar membrane (EC 3.1.3.4, 3.1.3.81), encoded by COBRAProtein192 [DPP1]. PMID 22345606.
- H2O + 1-acyl-sn-glycerol 3-phosphate (16:0) -> phosphate + 1-monoglyceride (16:0) in the vacuolar membrane. lysoPA phosphatase (16:0), vacuolar membrane (EC 3.1.3.4, 3.1.3.81), encoded by COBRAProtein192 [DPP1]. PMID 22345606.
- H2O + 1-acyl-sn-glycerol 3-phosphate (16:1) -> phosphate + 1-monoglyceride (16:1) in the vacuolar membrane. lysoPA phosphatase (16:1), vacuolar membrane (EC 3.1.3.4, 3.1.3.81), encoded by COBRAProtein192 [DPP1]. PMID 22345606.
- H2O + 1-acyl-sn-glycerol 3-phosphate (18:0) -> phosphate + 1-monoglyceride (18:0) in the vacuolar membrane. lysoPA phosphatase (18:0), vacuolar membrane (EC 3.1.3.4, 3.1.3.81), encoded by COBRAProtein192 [DPP1]. PMID 22345606.
- H2O + 1-acyl-sn-glycerol 3-phosphate (18:1) -> phosphate + 1-monoglyceride (18:1) in the vacuolar membrane. lysoPA phosphatase (18:1), vacuolar membrane (EC 3.1.3.4, 3.1.3.81), encoded by COBRAProtein192 [DPP1]. PMID 22345606.
- triglyceride (1-16:0, 2-16:1, 3-16:0) + H2O -> H+ + palmitate + diglyceride (1-16:0, 2-16:1) in the lipid particle. TAG lipase (1-16:0, 2-16:1, 3-16:0), lipid particle (EC 3.1.1.-, 3.1.1.3), encoded by COBRAProtein78 [LDH1] or COBRAProtein569 [TGL4] or COBRAProtein713 [TGL3] or COBRAProtein793 [TGL5] or COBRAProtein957 [ATG15]. PMID 22345606.
- triglyceride (1-16:0, 2-16:1, 3-16:1) + H2O -> H+ + palmitoleate + diglyceride (1-16:0, 2-16:1) in the lipid particle. TAG lipase (1-16:0, 2-16:1, 3-16:1), lipid particle (EC 3.1.1.-, 3.1.1.3), encoded by COBRAProtein78 [LDH1] or COBRAProtein569 [TGL4] or COBRAProtein713 [TGL3] or COBRAProtein793 [TGL5]. PMID 22345606.
- triglyceride (1-16:0, 2-16:1, 3-18:0) + H2O -> H+ + stearate + diglyceride (1-16:0, 2-16:1) in the lipid particle. TAG lipase (1-16:0, 2-16:1, 3-18:0), lipid particle (EC 3.1.1.-, 3.1.1.3), encoded by COBRAProtein78 [LDH1] or COBRAProtein569 [TGL4] or COBRAProtein713 [TGL3] or COBRAProtein793 [TGL5]. PMID 22345606.
- triglyceride (1-16:0, 2-16:1, 3-18:1) + H2O -> H+ + oleate + diglyceride (1-16:0, 2-16:1) in the lipid particle. TAG lipase (1-16:0, 2-16:1, 3-18:1), lipid particle (EC 3.1.1.-, 3.1.1.3), encoded by COBRAProtein78 [LDH1] or COBRAProtein569 [TGL4] or COBRAProtein713 [TGL3] or COBRAProtein793 [TGL5]. PMID 22345606.
- triglyceride (1-16:1, 2-16:1, 3-16:0) + H2O -> H+ + palmitate + diglyceride (1-16:1, 2-16:1) in the lipid particle. TAG lipase (1-16:1, 2-16:1, 3-16:0), lipid particle (EC 3.1.1.-, 3.1.1.3), encoded by COBRAProtein78 [LDH1] or COBRAProtein569 [TGL4] or COBRAProtein713 [TGL3] or COBRAProtein793 [TGL5]. PMID 22345606.
- triglyceride (1-16:1, 2-16:1, 3-16:1) + H2O -> H+ + palmitoleate + diglyceride (1-16:1, 2-16:1) in the lipid particle. TAG lipase (1-16:1, 2-16:1, 3-16:1), lipid particle (EC 3.1.1.-, 3.1.1.3), encoded by COBRAProtein78 [LDH1] or COBRAProtein569 [TGL4] or COBRAProtein713 [TGL3] or COBRAProtein793 [TGL5]. PMID 22345606.
- triglyceride (1-16:1, 2-16:1, 3-18:0) + H2O -> H+ + stearate + diglyceride (1-16:1, 2-16:1) in the lipid particle. TAG lipase (1-16:1, 2-16:1, 3-18:0), lipid particle (EC 3.1.1.-, 3.1.1.3), encoded by COBRAProtein78 [LDH1] or COBRAProtein569 [TGL4] or COBRAProtein713 [TGL3] or COBRAProtein793 [TGL5]. PMID 22345606.
- triglyceride (1-16:1, 2-16:1, 3-18:1) + H2O -> H+ + oleate + diglyceride (1-16:1, 2-16:1) in the lipid particle. TAG lipase (1-16:1, 2-16:1, 3-18:1), lipid particle (EC 3.1.1.-, 3.1.1.3), encoded by COBRAProtein78 [LDH1] or COBRAProtein569 [TGL4] or COBRAProtein713 [TGL3] or COBRAProtein793 [TGL5]. PMID 22345606.
- triglyceride (1-18:0, 2-16:1, 3-16:0) + H2O -> H+ + palmitate + diglyceride (1-18:0, 2-16:1) in the lipid particle. TAG lipase (1-18:0, 2-16:1, 3-16:0), lipid particle (EC 3.1.1.-, 3.1.1.3), encoded by COBRAProtein78 [LDH1] or COBRAProtein569 [TGL4] or COBRAProtein713 [TGL3] or COBRAProtein793 [TGL5]. PMID 22345606.
- triglyceride (1-18:0, 2-16:1, 3-16:1) + H2O -> H+ + palmitoleate + diglyceride (1-18:0, 2-16:1) in the lipid particle. TAG lipase (1-18:0, 2-16:1, 3-16:1), lipid particle (EC 3.1.1.-, 3.1.1.3), encoded by COBRAProtein78 [LDH1] or COBRAProtein569 [TGL4] or COBRAProtein713 [TGL3] or COBRAProtein793 [TGL5]. PMID 22345606.
- triglyceride (1-18:0, 2-16:1, 3-18:0) + H2O -> H+ + stearate + diglyceride (1-18:0, 2-16:1) in the lipid particle. TAG lipase (1-18:0, 2-16:1, 3-18:0), lipid particle (EC 3.1.1.-, 3.1.1.3), encoded by COBRAProtein78 [LDH1] or COBRAProtein569 [TGL4] or COBRAProtein713 [TGL3] or COBRAProtein793 [TGL5]. PMID 22345606.
- triglyceride (1-18:0, 2-16:1, 3-18:1) + H2O -> H+ + oleate + diglyceride (1-18:0, 2-16:1) in the lipid particle. TAG lipase (1-18:0, 2-16:1, 3-18:1), lipid particle (EC 3.1.1.-, 3.1.1.3), encoded by COBRAProtein78 [LDH1] or COBRAProtein569 [TGL4] or COBRAProtein713 [TGL3] or COBRAProtein793 [TGL5]. PMID 22345606.
- triglyceride (1-18:1, 2-16:1, 3-16:0) + H2O -> H+ + palmitate + diglyceride (1-18:1, 2-16:1) in the lipid particle. TAG lipase (1-18:1, 2-16:1, 3-16:0), lipid particle (EC 3.1.1.-, 3.1.1.3), encoded by COBRAProtein78 [LDH1] or COBRAProtein569 [TGL4] or COBRAProtein713 [TGL3] or COBRAProtein793 [TGL5]. PMID 22345606.
- triglyceride (1-18:1, 2-16:1, 3-16:1) + H2O -> H+ + palmitoleate + diglyceride (1-18:1, 2-16:1) in the lipid particle. TAG lipase (1-18:1, 2-16:1, 3-16:1), lipid particle (EC 3.1.1.-, 3.1.1.3), encoded by COBRAProtein78 [LDH1] or COBRAProtein569 [TGL4] or COBRAProtein713 [TGL3] or COBRAProtein793 [TGL5]. PMID 22345606.
- triglyceride (1-18:1, 2-16:1, 3-18:0) + H2O -> H+ + stearate + diglyceride (1-18:1, 2-16:1) in the lipid particle. TAG lipase (1-18:1, 2-16:1, 3-18:0), lipid particle (EC 3.1.1.-, 3.1.1.3), encoded by COBRAProtein78 [LDH1] or COBRAProtein569 [TGL4] or COBRAProtein713 [TGL3] or COBRAProtein793 [TGL5]. PMID 22345606.
- triglyceride (1-18:1, 2-16:1, 3-18:1) + H2O -> H+ + oleate + diglyceride (1-18:1, 2-16:1) in the lipid particle. TAG lipase (1-18:1, 2-16:1, 3-18:1), lipid particle (EC 3.1.1.-, 3.1.1.3), encoded by COBRAProtein78 [LDH1] or COBRAProtein569 [TGL4] or COBRAProtein713 [TGL3] or COBRAProtein793 [TGL5]. PMID 22345606.
- triglyceride (1-16:0, 2-18:1, 3-16:0) + H2O -> H+ + palmitate + diglyceride (1-16:0, 2-18:1) in the lipid particle. TAG lipase (1-16:0, 2-18:1, 3-16:0), lipid particle (EC 3.1.1.-, 3.1.1.3), encoded by COBRAProtein78 [LDH1] or COBRAProtein569 [TGL4] or COBRAProtein713 [TGL3] or COBRAProtein793 [TGL5]. PMID 22345606.
- triglyceride (1-16:0, 2-18:1, 3-16:1) + H2O -> H+ + palmitoleate + diglyceride (1-16:0, 2-18:1) in the lipid particle. TAG lipase (1-16:0, 2-18:1, 3-16:1), lipid particle (EC 3.1.1.-, 3.1.1.3), encoded by COBRAProtein78 [LDH1] or COBRAProtein569 [TGL4] or COBRAProtein713 [TGL3] or COBRAProtein793 [TGL5]. PMID 22345606.
- triglyceride (1-16:0, 2-18:1, 3-18:0) + H2O -> H+ + stearate + diglyceride (1-16:0, 2-18:1) in the lipid particle. TAG lipase (1-16:0, 2-18:1, 3-18:0), lipid particle (EC 3.1.1.-, 3.1.1.3), encoded by COBRAProtein78 [LDH1] or COBRAProtein569 [TGL4] or COBRAProtein713 [TGL3] or COBRAProtein793 [TGL5]. PMID 22345606.
- triglyceride (1-16:0, 2-18:1, 3-18:1) + H2O -> H+ + oleate + diglyceride (1-16:0, 2-18:1) in the lipid particle. TAG lipase (1-16:0, 2-18:1, 3-18:1), lipid particle (EC 3.1.1.-, 3.1.1.3), encoded by COBRAProtein78 [LDH1] or COBRAProtein569 [TGL4] or COBRAProtein713 [TGL3] or COBRAProtein793 [TGL5]. PMID 22345606.
- triglyceride (1-16:1, 2-18:1, 3-16:0) + H2O -> H+ + palmitate + diglyceride (1-16:1, 2-18:1) in the lipid particle. TAG lipase (1-16:1, 2-18:1, 3-16:0), lipid particle (EC 3.1.1.-, 3.1.1.3), encoded by COBRAProtein78 [LDH1] or COBRAProtein569 [TGL4] or COBRAProtein713 [TGL3] or COBRAProtein793 [TGL5]. PMID 22345606.
- triglyceride (1-16:1, 2-18:1, 3-16:1) + H2O -> H+ + palmitoleate + diglyceride (1-16:1, 2-18:1) in the lipid particle. TAG lipase (1-16:1, 2-18:1, 3-16:1), lipid particle (EC 3.1.1.-, 3.1.1.3), encoded by COBRAProtein78 [LDH1] or COBRAProtein569 [TGL4] or COBRAProtein713 [TGL3] or COBRAProtein793 [TGL5]. PMID 22345606.
- triglyceride (1-16:1, 2-18:1, 3-18:0) + H2O -> H+ + stearate + diglyceride (1-16:1, 2-18:1) in the lipid particle. TAG lipase (1-16:1, 2-18:1, 3-18:0), lipid particle (EC 3.1.1.-, 3.1.1.3), encoded by COBRAProtein78 [LDH1] or COBRAProtein569 [TGL4] or COBRAProtein713 [TGL3] or COBRAProtein793 [TGL5]. PMID 22345606.
- triglyceride (1-16:1, 2-18:1, 3-18:1) + H2O -> H+ + oleate + diglyceride (1-16:1, 2-18:1) in the lipid particle. TAG lipase (1-16:1, 2-18:1, 3-18:1), lipid particle (EC 3.1.1.-, 3.1.1.3), encoded by COBRAProtein78 [LDH1] or COBRAProtein569 [TGL4] or COBRAProtein713 [TGL3] or COBRAProtein793 [TGL5]. PMID 22345606.
- triglyceride (1-18:0, 2-18:1, 3-16:0) + H2O -> H+ + palmitate + diglyceride (1-18:0, 2-18:1) in the lipid particle. TAG lipase (1-18:0, 2-18:1, 3-16:0), lipid particle (EC 3.1.1.-, 3.1.1.3), encoded by COBRAProtein78 [LDH1] or COBRAProtein569 [TGL4] or COBRAProtein713 [TGL3] or COBRAProtein793 [TGL5]. PMID 22345606.
- triglyceride (1-18:0, 2-18:1, 3-16:1) + H2O -> H+ + palmitoleate + diglyceride (1-18:0, 2-18:1) in the lipid particle. TAG lipase (1-18:0, 2-18:1, 3-16:1), lipid particle (EC 3.1.1.-, 3.1.1.3), encoded by COBRAProtein78 [LDH1] or COBRAProtein569 [TGL4] or COBRAProtein713 [TGL3] or COBRAProtein793 [TGL5]. PMID 22345606.
- triglyceride (1-18:0, 2-18:1, 3-18:0) + H2O -> H+ + stearate + diglyceride (1-18:0, 2-18:1) in the lipid particle. TAG lipase (1-18:0, 2-18:1, 3-18:0), lipid particle (EC 3.1.1.-, 3.1.1.3), encoded by COBRAProtein78 [LDH1] or COBRAProtein569 [TGL4] or COBRAProtein713 [TGL3] or COBRAProtein793 [TGL5]. PMID 22345606.
- triglyceride (1-18:0, 2-18:1, 3-18:1) + H2O -> H+ + oleate + diglyceride (1-18:0, 2-18:1) in the lipid particle. TAG lipase (1-18:0, 2-18:1, 3-18:1), lipid particle (EC 3.1.1.-, 3.1.1.3), encoded by COBRAProtein78 [LDH1] or COBRAProtein569 [TGL4] or COBRAProtein713 [TGL3] or COBRAProtein793 [TGL5]. PMID 22345606.
- triglyceride (1-18:1, 2-18:1, 3-16:0) + H2O -> H+ + palmitate + diglyceride (1-18:1, 2-18:1) in the lipid particle. TAG lipase (1-18:1, 2-18:1, 3-16:0), lipid particle (EC 3.1.1.-, 3.1.1.3), encoded by COBRAProtein78 [LDH1] or COBRAProtein569 [TGL4] or COBRAProtein713 [TGL3] or COBRAProtein793 [TGL5]. PMID 22345606.
- triglyceride (1-18:1, 2-18:1, 3-16:1) + H2O -> H+ + palmitoleate + diglyceride (1-18:1, 2-18:1) in the lipid particle. TAG lipase (1-18:1, 2-18:1, 3-16:1), lipid particle (EC 3.1.1.-, 3.1.1.3), encoded by COBRAProtein78 [LDH1] or COBRAProtein569 [TGL4] or COBRAProtein713 [TGL3] or COBRAProtein793 [TGL5]. PMID 22345606.
- triglyceride (1-18:1, 2-18:1, 3-18:0) + H2O -> H+ + stearate + diglyceride (1-18:1, 2-18:1) in the lipid particle. TAG lipase (1-18:1, 2-18:1, 3-18:0), lipid particle (EC 3.1.1.-, 3.1.1.3), encoded by COBRAProtein78 [LDH1] or COBRAProtein569 [TGL4] or COBRAProtein713 [TGL3] or COBRAProtein793 [TGL5]. PMID 22345606.
- triglyceride (1-18:1, 2-18:1, 3-18:1) + H2O -> H+ + oleate + diglyceride (1-18:1, 2-18:1) in the lipid particle. TAG lipase (1-18:1, 2-18:1, 3-18:1), lipid particle (EC 3.1.1.-, 3.1.1.3), encoded by COBRAProtein78 [LDH1] or COBRAProtein569 [TGL4] or COBRAProtein713 [TGL3] or COBRAProtein793 [TGL5]. PMID 22345606.
- H2O + phosphatidylcholine (1-16:0, 2-16:1) -> H+ + palmitoleate + 1-acylglycerophosphocholine (16:0) in the lipid particle. PC phospholipase A2 (1-16:0, 2-16:1), lipid particle (EC 3.1.1.3), encoded by COBRAProtein569 [TGL4]. PMID 22345606.
- H2O + phosphatidylcholine (1-16:1, 2-16:1) -> H+ + palmitoleate + 1-acylglycerophosphocholine (16:1) in the lipid particle. PC phospholipase A2 (1-16:1, 2-16:1), lipid particle (EC 3.1.1.3), encoded by COBRAProtein569 [TGL4]. PMID 22345606.
- H2O + phosphatidylcholine (1-18:0, 2-16:1) -> H+ + palmitoleate + 1-acylglycerophosphocholine (18:0) in the lipid particle. PC phospholipase A2 (1-18:0, 2-16:1), lipid particle (EC 3.1.1.3), encoded by COBRAProtein569 [TGL4]. PMID 22345606.
- H2O + phosphatidylcholine (1-18:1, 2-16:1) -> H+ + palmitoleate + 1-acylglycerophosphocholine (18:1) in the lipid particle. PC phospholipase A2 (1-18:1, 2-16:1), lipid particle (EC 3.1.1.3), encoded by COBRAProtein569 [TGL4]. PMID 22345606.
- H2O + phosphatidylcholine (1-16:0, 2-18:1) -> H+ + oleate + 1-acylglycerophosphocholine (16:0) in the lipid particle. PC phospholipase A2 (1-16:0, 2-18:1), lipid particle (EC 3.1.1.3), encoded by COBRAProtein569 [TGL4]. PMID 22345606.
- H2O + phosphatidylcholine (1-16:1, 2-18:1) -> H+ + oleate + 1-acylglycerophosphocholine (16:1) in the lipid particle. PC phospholipase A2 (1-16:1, 2-18:1), lipid particle (EC 3.1.1.3), encoded by COBRAProtein569 [TGL4]. PMID 22345606.
- H2O + phosphatidylcholine (1-18:0, 2-18:1) -> H+ + oleate + 1-acylglycerophosphocholine (18:0) in the lipid particle. PC phospholipase A2 (1-18:0, 2-18:1), lipid particle (EC 3.1.1.3), encoded by COBRAProtein569 [TGL4]. PMID 22345606.
- H2O + phosphatidylcholine (1-18:1, 2-18:1) -> H+ + oleate + 1-acylglycerophosphocholine (18:1) in the lipid particle. PC phospholipase A2 (1-18:1, 2-18:1), lipid particle (EC 3.1.1.3), encoded by COBRAProtein569 [TGL4]. PMID 22345606.
- H2O + phosphatidylethanolamine (1-16:0, 2-16:1) -> H+ + palmitoleate + 1-acylglycerophosphoethanolamine (16:0) in the lipid particle. PE phospholipase A2 (1-16:0, 2-16:1), lipid particle (EC 3.1.1.3), encoded by COBRAProtein569 [TGL4]. PMID 22345606.
- H2O + phosphatidylethanolamine (1-16:1, 2-16:1) -> H+ + palmitoleate + 1-acylglycerophosphoethanolamine (16:1) in the lipid particle. PE phospholipase A2 (1-16:1, 2-16:1), lipid particle (EC 3.1.1.3), encoded by COBRAProtein569 [TGL4]. PMID 22345606.
- H2O + phosphatidylethanolamine (1-18:0, 2-16:1) -> H+ + palmitoleate + 1-acylglycerophosphoethanolamine (18:0) in the lipid particle. PE phospholipase A2 (1-18:0, 2-16:1), lipid particle (EC 3.1.1.3), encoded by COBRAProtein569 [TGL4]. PMID 22345606.
- H2O + phosphatidylethanolamine (1-18:1, 2-16:1) -> H+ + palmitoleate + 1-acylglycerophosphoethanolamine (18:1) in the lipid particle. PE phospholipase A2 (1-18:1, 2-16:1), lipid particle (EC 3.1.1.3), encoded by COBRAProtein569 [TGL4]. PMID 22345606.
- H2O + phosphatidylethanolamine (1-16:0, 2-18:1) -> H+ + oleate + 1-acylglycerophosphoethanolamine (16:0) in the lipid particle. PE phospholipase A2 (1-16:0, 2-18:1), lipid particle (EC 3.1.1.3), encoded by COBRAProtein569 [TGL4]. PMID 22345606.
- H2O + phosphatidylethanolamine (1-16:1, 2-18:1) -> H+ + oleate + 1-acylglycerophosphoethanolamine (16:1) in the lipid particle. PE phospholipase A2 (1-16:1, 2-18:1), lipid particle (EC 3.1.1.3), encoded by COBRAProtein569 [TGL4]. PMID 22345606.
- H2O + phosphatidylethanolamine (1-18:0, 2-18:1) -> H+ + oleate + 1-acylglycerophosphoethanolamine (18:0) in the lipid particle. PE phospholipase A2 (1-18:0, 2-18:1), lipid particle (EC 3.1.1.3), encoded by COBRAProtein569 [TGL4]. PMID 22345606.
- H2O + phosphatidylethanolamine (1-18:1, 2-18:1) -> H+ + oleate + 1-acylglycerophosphoethanolamine (18:1) in the lipid particle. PE phospholipase A2 (1-18:1, 2-18:1), lipid particle (EC 3.1.1.3), encoded by COBRAProtein569 [TGL4]. PMID 22345606.
- raffinose -> D-fructose + melibiose in the extracellular. raffinose invertase (EC 5.3.1.16), encoded by COBRAProtein434 [HIS6]. PMID 4967422.
- ATP + H2O + L-aspartate + L-glutamine -> AMP + diphosphate + H+ + L-asparagine + L-glutamate in the cytoplasm. asparagine synthase (glutamine-hydrolysing) (EC 6.3.5.4), encoded by COBRAProtein350 [ASN2] or COBRAProtein901 [ASN1]. PMID 9881155.
- H2O + L-asparagine -> ammonium + L-aspartate in the cytoplasm. L-asparaginase (EC 3.5.1.1), encoded by COBRAProtein201 [ASP1]. PMID 8026756.
- ATP + L-aspartate -> 4-phospho-L-aspartate + ADP in the cytoplasm. aspartate kinase (EC 2.7.2.4), encoded by COBRAProtein263 [HOM3]. PMID 9315655.
- 4-phospho-L-aspartate + H+ + NADPH -> L-aspartate 4-semialdehyde + NADP(+) + phosphate in the cytoplasm. aspartate-semialdehyde dehydrogenase (EC 1.2.1.11), encoded by COBRAProtein177 [HOM2]. PMID 2570346.
- H+ + L-aspartate 4-semialdehyde + NADH -> L-homoserine + NAD in the cytoplasm. homoserine dehydrogenase (NADH) (EC 1.1.1.3), encoded by COBRAProtein511 [HOM6]. PMID 8500624, 11341914.
- ATP + L-homoserine -> ADP + H+ + O-phospho-L-homoserine in the cytoplasm. homoserine kinase (EC 2.7.1.39), encoded by COBRAProtein399 [THR1]. PMID 8973190.
- H2O + O-phospho-L-homoserine -> L-threonine + phosphate in the cytoplasm. threonine synthase (EC 4.2.3.1), encoded by COBRAProtein119 [THR4]. PMID 8082795.
- L-threonine -> 2-oxobutanoate + ammonium in the cytoplasm. L-threonine deaminase (EC 4.3.1.17, 4.3.1.19), encoded by COBRAProtein107 [CHA1]. PMID 1628804.
- L-threonine -> acetaldehyde + L-glycine in the cytoplasm. threonine aldolase (EC 4.1.2.48), encoded by COBRAProtein246 [GLY1]. PMID 9151955.
- H+ + L-aspartate 4-semialdehyde + NADPH -> L-homoserine + NADP(+) in the cytoplasm. homoserine dehydrogenase (NADP) (EC 1.1.1.3), encoded by COBRAProtein511 [HOM6]. PMID 8500624.
- FAD + glycerol 3-phosphate -> dihydroxyacetone phosphate + FADH2 in the mitochondrion. glycerol-3-phosphate dehydrogenase (fad) (EC 1.1.5.3), encoded by COBRAProtein449 [GUT2].
- dihydroxyacetone phosphate + H+ + NADH -> glycerol 3-phosphate + NAD in the mitochondrion. glycerol-3-phosphate dehydrogenase (NAD) (EC 1.1.1.8), encoded by COBRAProtein770 [GPD2].